Cardiolipin Biosynthesis CL(16:0/18:1(11Z)/18:1(11Z)/16:1(9Z)) (SMP0068613, PW069626)

Organism: Mus musculus
Category: Metabolite Pathway / Metabolic
Propagated by homology from SMP0027164

Reactions and transport:
1. NADH + Dihydroxyacetone phosphate + Hydrogen Ion => NAD + Glycerol 3-phosphate; catalysed by Glycerol-3-phosphate dehydrogenase [NAD(+)], cytoplasmic (Gpd1)
2. Palmityl-CoA + Glycerol 3-phosphate => Coenzyme A + LPA(16:0/0:0); catalysed by Glycerol-3-phosphate acyltransferase 1, mitochondrial (Gpam)
3. LPA(16:0/0:0) + cis-Vaccenoyl-CoA => Coenzyme A + PA(16:0/18:1(11Z)); catalysed by 1-acyl-sn-glycerol-3-phosphate acyltransferase epsilon (Agpat5)
4. Transport: PA(16:0/18:1(11Z)) [Mitochondrial Outer Membrane] => PA(16:0/18:1(11Z)) [Mitochondrial Inner Membrane]
5. Cytidine triphosphate + PA(16:0/18:1(11Z)) => CDP-DG(16:0/18:1(11Z)) + Pyrophosphate; catalysed by Phosphatidate cytidylyltransferase 2 (Cds2); EC 2.7.7.41
6. CDP-DG(16:0/18:1(11Z)) + Glycerol 3-phosphate => Cytidine monophosphate + PGP(16:0/18:1(11Z)); catalysed by CDP-diacylglycerol--glycerol-3-phosphate 3-phosphatidyltransferase, mitochondrial (Pgs1); EC 2.7.8.5
7. Water + PGP(16:0/18:1(11Z)) => PG(16:0/18:1(11Z)) + Phosphate; catalysed by Phosphatidylglycerophosphatase and protein-tyrosine phosphatase 1 (Ptpmt1)
8. CDP-DG(18:1(11Z)/16:1(9Z)) + PG(16:0/18:1(11Z)) => Cytidine monophosphate + CL(16:0/18:1(11Z)/18:1(11Z)/16:1(9Z)); catalysed by Cardiolipin synthase (CMP-forming) (Crls1)

Linked pathways:
Glycolysis via Dihydroxyacetone phosphate

Proteins:
Glycerol-3-phosphate acyltransferase 1, mitochondrial (Gpam, Q61586); Phosphatidylglycerophosphatase and protein-tyrosine phosphatase 1 (Ptpmt1, Q66GT5); CDP-diacylglycerol--glycerol-3-phosphate 3-phosphatidyltransferase, mitochondrial (Pgs1, Q8BHF7); Phosphatidate cytidylyltransferase 2 (Cds2, Q99L43); 1-acyl-sn-glycerol-3-phosphate acyltransferase epsilon (Agpat5, Q9D1E8); Cardiolipin synthase (CMP-forming) (Crls1, Q80ZM8); Glycerol-3-phosphate dehydrogenase [NAD(+)], cytoplasmic (Gpd1, P13707)

Metabolites:
CDP-DG(16:0/18:1(11Z)); CDP-DG(18:1(11Z)/16:1(9Z)); CL(16:0/18:1(11Z)/18:1(11Z)/16:1(9Z)); Coenzyme A; Cytidine monophosphate; Cytidine triphosphate; Dihydroxyacetone phosphate; Glycerol 3-phosphate; Hydrogen Ion; LPA(16:0/0:0); NAD; NADH; PA(16:0/18:1(11Z)); PG(16:0/18:1(11Z)); PGP(16:0/18:1(11Z)); Palmityl-CoA; Phosphate; Pyrophosphate; Water; cis-Vaccenoyl-CoA

Summary:
Cardiolipin (CL) is an important component of the inner mitochondrial membrane where it constitutes about 20% of the total lipid composition. It is essential for the optimal function of numerous enzymes that are involved in mitochondrial energy metabolism (Wikipedia). Cardiolipin biosynthesis occurs mainly in the mitochondria, but there also exists an alternative synthesis route for CDP-diacylglycerol that takes place in the endoplasmic reticulum. This second route may supplement this pathway. All membrane-localized enzymes are coloured dark green in the image. First, dihydroxyacetone phosphate (or glycerone phosphate) from glycolysis is used by the cytosolic enzyme glycerol-3-phosphate dehydrogenase [NAD(+)] to synthesize sn-glycerol 3-phosphate. Second, the mitochondrial outer membrane enzyme glycerol-3-phosphate acyltransferase esterifies an acyl-group to the sn-1 position of sn-glycerol 3-phosphate to form 1-acyl-sn-glycerol 3-phosphate (lysophosphatidic acid or LPA). Third, the enzyme 1-acyl-sn-glycerol-3-phosphate acyltransferase converts LPA into phosphatidic acid (PA or 1,2-diacyl-sn-glycerol 3-phosphate) by esterifying an acyl-group to the sn-2 position of the glycerol backbone. PA is then transferred to the inner mitochondrial membrane to continue cardiolipin synthesis. Fourth, magnesium-dependent phosphatidate cytidylyltransferase catalyzes the conversion of PA into CDP-diacylglycerol. Fifth, CDP-diacylglycerol--glycerol-3-phosphate 3-phosphatidyltransferase synthesizes phosphatidylglycerophosphate (PGP). Sixth, phosphatidylglycerophosphatase and protein-tyrosine phosphatase dephosphorylates PGP to form phosphatidylglycerol (PG). Last, cardiolipin synthase catalyzes the synthesis of cardiolipin by transferring a phosphatidyl group from a second CDP-diacylglycerol to PG. It requires a divalent metal cation cofactor.

References:
PMID 22409430